blankName (bioengtaltech/eciYali5-GEM): Model specific
Organism: Yarrowia lipolytica CLIB122
20 reactions.

1. Non-growth associated maintenance (NGAM) (xMAINTENANCE)
   ATP => ADP + phosphate  (cytoplasm)

2. protein pseudoreaction (xPROTEIN)
   0.106889 L-valine + 0.351371 L-alanine + 0.150877 L-glutamine + 0.115402 L-aspartate + 0.315488 L-glycine + 0.0776811 L-arginine + 0.115383 L-asparagine + 0.176137 L-serine + 0.00224703 L-cysteine + 0.150895 L-glutamate + 0.0333349 L-histidine + 0.0273653 L-methionine + 0.0560311 L-isoleucine + 0.127676 L-proline + 0.130256 L-threonine + 0.00133263 L-tryptophan + 0.120364 L-leucine + 0.170136 L-lysine + 0.0510848 L-phenylalanine + 0.0255402 L-tyrosine => 0.618677 protein  (cytoplasm)

3. lipid pseudoreaction (xLIPID)
   0.0112714 ergosterol [cytoplasm] + 5.32273e-05 ergosteryl palmitoleate [lipid particle] + 0.000162343 ergosteryl oleate [lipid particle] + 0.00104698 phosphatidyl-L-serine [endoplasmic reticulum membrane] + 0.00665873 triglyceride [lipid particle] + 0.00167772 fatty acid [lipid particle] + 0.00191618 1-phosphatidyl-1D-myo-inositol [endoplasmic reticulum membrane] + 0.000448173 cardiolipin [mitochondrial membrane] + 0.00537648 phosphatidylethanolamine [lipid particle] + 0.00757956 phosphatidylcholine [lipid particle] + 0.00180919 phosphatidate [lipid particle] => 0.532273 lipids [cytoplasm]

4. Acyl-CoAs pool (xPOOL_AC_EM)
   0.096 palmitoyl-CoA + 0.52 linoleoyl-CoA + 0.384 oleoyl-CoA => acyl-CoA  (endoplasmic reticulum membrane)

5. Acyl-CoAs pool (reversible) (xPOOL_AC_EM_REV)
   acyl-CoA => 0.096 palmitoyl-CoA + 0.52 linoleoyl-CoA + 0.384 oleoyl-CoA  (endoplasmic reticulum membrane)

6. Acyl-CoAs pool (xPOOL_AC_LP)
   0.096 palmitoyl-CoA + 0.384 oleoyl-CoA + 0.52 linoleoyl-CoA => acyl-CoA  (lipid particle)

7. Acyl-CoAs pool (reversible) (xPOOL_AC_LP_REV)
   acyl-CoA => 0.096 palmitoyl-CoA + 0.384 oleoyl-CoA + 0.52 linoleoyl-CoA  (lipid particle)

8. Acyl-CoAs pool (xPOOL_AC_MM)
   0.384 oleoyl-CoA + 0.096 palmitoyl-CoA + 0.52 linoleoyl-CoA => acyl-CoA  (mitochondrial membrane)

9. Acyl-CoAs pool (reversible) (xPOOL_AC_MM_REV)
   acyl-CoA => 0.384 oleoyl-CoA + 0.096 palmitoyl-CoA + 0.52 linoleoyl-CoA  (mitochondrial membrane)

10. Fatty acids pool (xPOOL_FA_EM)
   0.096 palmitate + 0.384 oleate + 0.52 linoleate => fatty acid  (endoplasmic reticulum membrane)

11. Fatty acids pool (reversible) (xPOOL_FA_EM_REV)
   fatty acid => 0.096 palmitate + 0.384 oleate + 0.52 linoleate  (endoplasmic reticulum membrane)

12. Fatty acids pool (xPOOL_FA_EN)
   0.384 oleate + 0.096 palmitate + 0.52 linoleate => fatty acid  (cell envelope)

13. Fatty acids pool (reversible) (xPOOL_FA_EN_REV)
   fatty acid => 0.384 oleate + 0.096 palmitate + 0.52 linoleate  (cell envelope)

14. Fatty acids pool (xPOOL_FA_LP)
   0.096 palmitate + 0.384 oleate + 0.52 linoleate => fatty acid  (lipid particle)

15. Fatty acids pool (reversible) (xPOOL_FA_LP_REV)
   fatty acid => 0.096 palmitate + 0.384 oleate + 0.52 linoleate  (lipid particle)

16. Fatty acids pool (xPOOL_FA_MI)
   0.096 palmitate + 0.384 oleate + 0.52 linoleate => fatty acid  (mitochondrion)

17. Fatty acids pool (reversible) (xPOOL_FA_MI_REV)
   fatty acid => 0.096 palmitate + 0.384 oleate + 0.52 linoleate  (mitochondrion)

18. Fatty acids pool (xPOOL_FA_MM)
   0.096 palmitate + 0.384 oleate + 0.52 linoleate => fatty acid  (mitochondrial membrane)

19. Fatty acids pool (reversible) (xPOOL_FA_MM_REV)
   fatty acid => 0.096 palmitate + 0.384 oleate + 0.52 linoleate  (mitochondrial membrane)

Boundary reactions, cytoplasm, leaves the system: biomass.